One subsystem of AGORA2 Haemophilus influenzae PittII, a genome-scale metabolic model of Haemophilus influenzae PittII, version 2.01: 5 reactions and 2 genes.
Reactions are grouped by the subsystem they have in other AGORA2 strains.

- Chloramphenicol + H+ + NADPH <-> H2O + NADP+ + Nitrosochloramphenicol in the cytoplasm. Chloramphenicol Microbiota nitroreduction, encoded by 374933.4.770.peg.
- Clonazepam + 3 H+ + 3 NADPH <-> 7-Aminoclonazepam + 2 H2O + 3 NADP+ in the cytoplasm. Clonazepam Microbiota nitroreduction, encoded by 374933.4.770.peg.
- 5-Fluorocytosine + H2O + H+ -> 5-Fluorouracil + Ammonium in the cytoplasm. Cytosine Deaminase (5-Fluorocytosine), encoded by 374933.4.276.peg.
- 3 H+ + 3 NADPH + Nitrazepam, Benzalin, Neozepam <-> 7-Amino Nitrozepam + 2 H2O + 3 NADP+ in the cytoplasm. Nitrazepam Microbiota nitroreduction, encoded by 374933.4.770.peg.
- 2 H+ [periplasm] + NADH [cytoplasm] + NADP+ [cytoplasm] -> 2 H+ [cytoplasm] + NAD+ [cytoplasm] + NADPH [cytoplasm]. NAD(P) transhydrogenase, periplasmatic (EC 1.6.1.1), no gene assigned.

Genes: 374933.4.770.peg, 374933.4.276.peg

Subsystem: Drug metabolism